Path2Models BMID000000142041: Reactions with no subsystem (part 3 of 8)
Organism: Streptococcus pneumoniae (strain AP200)
412 reactions and 2795 genes.

(continued) or MetaCyc_GHDB_1239_MONOMER_698 or MetaCyc_GHDB_1239_MONOMER_699 or MetaCyc_GHDB_1239_MONOMER_700 or MetaCyc_GHDB_1239_MONOMER_701 or MetaCyc_GHDB_1239_MONOMER_702 or MetaCyc_GHDB_1239_MONOMER_703 or MetaCyc_GHDB_1239_MONOMER_704 or MetaCyc_GHDB_1239_MONOMER_705 or MetaCyc_GHDB_1239_MONOMER_706 or MetaCyc_GHDB_1239_MONOMER_707 or MetaCyc_GHDB_1239_MONOMER_708 or MetaCyc_GHDB_1239_MONOMER_709 or MetaCyc_GHDB_1239_MONOMER_710 or MetaCyc_GHDB_1239_MONOMER_711 or MetaCyc_GHDB_1239_MONOMER_712 or MetaCyc_GHDB_1239_MONOMER_713 or MetaCyc_GHDB_1239_MONOMER_714 or MetaCyc_GHDB_1239_MONOMER_715 or MetaCyc_GHDB_1239_MONOMER_716 or MetaCyc_GHDB_1239_MONOMER_717 or MetaCyc_GHDB_1239_MONOMER_718 or MetaCyc_GHDB_1239_MONOMER_719 or MetaCyc_GHDB_1239_MONOMER_720 or MetaCyc_GHDB_1239_MONOMER_721 or MetaCyc_GHDB_1239_MONOMER_722 or MetaCyc_GHDB_1239_MONOMER_723 or MetaCyc_GHDB_1239_MONOMER_724 or MetaCyc_GHDB_1239_MONOMER_725 or MetaCyc_GHDB_1239_MONOMER_726 or MetaCyc_GHDB_1239_MONOMER_727 or MetaCyc_GHDB_1239_MONOMER_728 or MetaCyc_GHDB_1239_MONOMER_729 or MetaCyc_GHDB_1239_MONOMER_730 or MetaCyc_GHDB_1239_MONOMER_731 or MetaCyc_GHDB_1239_MONOMER_732 or MetaCyc_GHDB_1239_MONOMER_733 or MetaCyc_GHDB_1239_MONOMER_734 or MetaCyc_GHDB_1239_MONOMER_735 or MetaCyc_GHDB_1239_MONOMER_736 or MetaCyc_GHDB_1239_MONOMER_737 or MetaCyc_GHDB_1239_MONOMER_738 or MetaCyc_GHDB_1239_MONOMER_739 or MetaCyc_GHDB_1239_MONOMER_740 or MetaCyc_GHDB_1239_MONOMER_741 or MetaCyc_GHDB_1239_MONOMER_742 or MetaCyc_GHDB_1239_MONOMER_743 or MetaCyc_GHDB_1239_MONOMER_744 or MetaCyc_GHDB_1239_MONOMER_745 or MetaCyc_GHDB_1239_MONOMER_746 or MetaCyc_GHDB_1239_MONOMER_747 or MetaCyc_GHDB_1239_MONOMER_748 or MetaCyc_GHDB_1239_MONOMER_749 or MetaCyc_GHDB_1239_MONOMER_750 or MetaCyc_GHDB_1239_MONOMER_751 or MetaCyc_GHDB_1239_MONOMER_752 or MetaCyc_GHDB_1239_MONOMER_753 or MetaCyc_GHDB_1239_MONOMER_754 or MetaCyc_GHDB_1239_MONOMER_755 or MetaCyc_GHDB_1239_MONOMER_756 or MetaCyc_GHDB_1239_MONOMER_757 or MetaCyc_GHDB_1239_MONOMER_758 or MetaCyc_GHDB_1239_MONOMER_759 or MetaCyc_GHDB_1239_MONOMER_760 or MetaCyc_GHDB_1239_MONOMER_761 or MetaCyc_GHDB_1239_MONOMER_762 or MetaCyc_GHDB_1239_MONOMER_763 or MetaCyc_GHDB_1239_MONOMER_764 or MetaCyc_GHDB_1239_MONOMER_765 or MetaCyc_GHDB_1239_MONOMER_766 or MetaCyc_GHDB_1239_MONOMER_767 or MetaCyc_GHDB_1239_MONOMER_768 or MetaCyc_GHDB_1239_MONOMER_769 or MetaCyc_GHDB_1239_MONOMER_770 or MetaCyc_GHDB_1239_MONOMER_771 or MetaCyc_GHDB_1239_MONOMER_772 or MetaCyc_GHDB_1239_MONOMER_773 or MetaCyc_GHDB_1239_MONOMER_774 or MetaCyc_GHDB_1239_MONOMER_775 or MetaCyc_GHDB_1239_MONOMER_776 or MetaCyc_GHDB_1239_MONOMER_777 or MetaCyc_GHDB_1239_MONOMER_778 or MetaCyc_GHDB_1239_MONOMER_779 or MetaCyc_GHDB_1239_MONOMER_780 or MetaCyc_GHDB_1239_MONOMER_781 or MetaCyc_GHDB_1239_MONOMER_782 or MetaCyc_GHDB_1239_MONOMER_783 or MetaCyc_GHDB_1239_MONOMER_784 or MetaCyc_GHDB_1239_MONOMER_785 or MetaCyc_GHDB_1239_MONOMER_786 or MetaCyc_GHDB_1239_MONOMER_787 or MetaCyc_GHDB_1239_MONOMER_788 or MetaCyc_GHDB_1239_MONOMER_789 or MetaCyc_GHDB_1239_MONOMER_790 or MetaCyc_GHDB_1239_MONOMER_791 or MetaCyc_GHDB_1239_MONOMER_792 or MetaCyc_GHDB_1239_MONOMER_793 or MetaCyc_GHDB_1239_MONOMER_794 or MetaCyc_GHDB_1239_MONOMER_795 or MetaCyc_GHDB_1239_MONOMER_796 or MetaCyc_GHDB_1239_MONOMER_797 or MetaCyc_GHDB_1239_MONOMER_798 or MetaCyc_GHDB_1239_MONOMER_799 or MetaCyc_GHDB_1239_MONOMER_800 or MetaCyc_GHDB_1239_MONOMER_801 or MetaCyc_GHDB_1239_MONOMER_802 or MetaCyc_GHDB_1239_MONOMER_803 or MetaCyc_GHDB_1239_MONOMER_804 or MetaCyc_GHDB_1239_MONOMER_805 or MetaCyc_GHDB_1239_MONOMER_806 or MetaCyc_GHDB_1239_MONOMER_807 or MetaCyc_GHDB_1239_MONOMER_808 or MetaCyc_GHDB_1239_MONOMER_809 or MetaCyc_GHDB_1239_MONOMER_810 or MetaCyc_GHDB_1239_MONOMER_811 or MetaCyc_GHDB_1239_MONOMER_812 or MetaCyc_GHDB_1239_MONOMER_813 or MetaCyc_GHDB_1239_MONOMER_814 or MetaCyc_GHDB_1239_MONOMER_815 or MetaCyc_GHDB_1239_MONOMER_816 or MetaCyc_GHDB_1239_MONOMER_817 or MetaCyc_GHDB_1239_MONOMER_818 or MetaCyc_GHDB_1239_MONOMER_819 or MetaCyc_GHDB_1239_MONOMER_820 or MetaCyc_GHDB_1239_MONOMER_821 or MetaCyc_GHDB_1239_MONOMER_822 or MetaCyc_GHDB_1239_MONOMER_823 or MetaCyc_GHDB_1239_MONOMER_824 or MetaCyc_GHDB_1239_MONOMER_825 or MetaCyc_GHDB_1239_MONOMER_826 or MetaCyc_GHDB_1239_MONOMER_827 or MetaCyc_GHDB_1239_MONOMER_828 or MetaCyc_GHDB_1239_MONOMER_829 or MetaCyc_GHDB_1239_MONOMER_830 or MetaCyc_GHDB_1239_MONOMER_831 or MetaCyc_GHDB_1239_MONOMER_832 or MetaCyc_GHDB_1239_MONOMER_833 or MetaCyc_GHDB_1239_MONOMER_834 or MetaCyc_GHDB_1239_MONOMER_835 or MetaCyc_GHDB_1239_MONOMER_836 or MetaCyc_GHDB_1239_MONOMER_837 or MetaCyc_GHDB_1239_MONOMER_838 or MetaCyc_GHDB_1239_MONOMER_839 or MetaCyc_GHDB_1239_MONOMER_840 or MetaCyc_GHDB_1239_MONOMER_841 or MetaCyc_GHDB_1239_MONOMER_842 or MetaCyc_GHDB_1239_MONOMER_843 or MetaCyc_GHDB_1239_MONOMER_844 or MetaCyc_GHDB_1239_MONOMER_845 or MetaCyc_GHDB_1239_MONOMER_846 or MetaCyc_GHDB_1239_MONOMER_847 or MetaCyc_GHDB_1239_MONOMER_848 or MetaCyc_GHDB_1239_MONOMER_849 or MetaCyc_GHDB_1239_MONOMER_850 or MetaCyc_GHDB_1239_MONOMER_851 or MetaCyc_GHDB_1239_MONOMER_852 or MetaCyc_GHDB_1239_MONOMER_853 or MetaCyc_GHDB_1239_MONOMER_854 or MetaCyc_GHDB_1239_MONOMER_855 or MetaCyc_GHDB_1239_MONOMER_856 or MetaCyc_GHDB_1239_MONOMER_857 or MetaCyc_GHDB_1239_MONOMER_858 or MetaCyc_GHDB_1239_MONOMER_859 or MetaCyc_GHDB_1239_MONOMER_860 or MetaCyc_GHDB_1239_MONOMER_861 or MetaCyc_GHDB_1239_MONOMER_862 or MetaCyc_GHDB_1239_MONOMER_863 or MetaCyc_GHDB_1239_MONOMER_864 or MetaCyc_GHDB_1239_MONOMER_865 or MetaCyc_GHDB_1239_MONOMER_866 or MetaCyc_GHDB_1239_MONOMER_867 or MetaCyc_GHDB_1239_MONOMER_868 or MetaCyc_GHDB_1239_MONOMER_869 or MetaCyc_GHDB_1239_MONOMER_870 or MetaCyc_GHDB_1239_MONOMER_871 or MetaCyc_GHDB_1239_MONOMER_872 or MetaCyc_GHDB_1239_MONOMER_873 or MetaCyc_GHDB_1239_MONOMER_874 or MetaCyc_GHDB_1239_MONOMER_875 or MetaCyc_GHDB_1239_MONOMER_876 or MetaCyc_GHDB_1239_MONOMER_877 or MetaCyc_GHDB_1239_MONOMER_878 or MetaCyc_GHDB_1239_MONOMER_879 or MetaCyc_GHDB_1239_MONOMER_880 or MetaCyc_GHDB_1239_MONOMER_881 or MetaCyc_GHDB_1239_MONOMER_882 or MetaCyc_GHDB_1239_MONOMER_883 or MetaCyc_GHDB_1239_MONOMER_884 or MetaCyc_GHDB_1239_MONOMER_885 or MetaCyc_GHDB_1239_MONOMER_886 or MetaCyc_GHDB_1239_MONOMER_887 or MetaCyc_GHDB_1239_MONOMER_888 or MetaCyc_GHDB_1239_MONOMER_889 or MetaCyc_GHDB_1239_MONOMER_890 or MetaCyc_GHDB_1239_MONOMER_891 or MetaCyc_GHDB_1239_MONOMER_892 or MetaCyc_GHDB_1239_MONOMER_893 or MetaCyc_GHDB_1239_MONOMER_894 or MetaCyc_GHDB_1239_MONOMER_895 or MetaCyc_GHDB_1239_MONOMER_896 or MetaCyc_GHDB_1239_MONOMER_897 or MetaCyc_GHDB_1239_MONOMER_898 or MetaCyc_GHDB_1239_MONOMER_899 or MetaCyc_GHDB_1239_MONOMER_900 or MetaCyc_GHDB_1239_MONOMER_901 or MetaCyc_GHDB_1239_MONOMER_902 or MetaCyc_GHDB_1239_MONOMER_903 or MetaCyc_GHDB_1239_MONOMER_904 or MetaCyc_GHDB_1239_MONOMER_905 or MetaCyc_GHDB_1239_MONOMER_906 or MetaCyc_GHDB_1239_MONOMER_907 or MetaCyc_GHDB_1239_MONOMER_908 or MetaCyc_GHDB_1239_MONOMER_909 or MetaCyc_GHDB_1239_MONOMER_910 or MetaCyc_GHDB_1239_MONOMER_911 or MetaCyc_GHDB_1239_MONOMER_912 or MetaCyc_GHDB_1239_MONOMER_913 or MetaCyc_GHDB_1239_MONOMER_914 or MetaCyc_GHDB_1239_MONOMER_915 or MetaCyc_GHDB_1239_MONOMER_916 or MetaCyc_GHDB_1239_MONOMER_917 or MetaCyc_GHDB_1239_MONOMER_918 or MetaCyc_GHDB_1239_MONOMER_919 or MetaCyc_GHDB_1239_MONOMER_920 or MetaCyc_GHDB_1239_MONOMER_921 or MetaCyc_GHDB_1239_MONOMER_922 or MetaCyc_GHDB_1239_MONOMER_923 or MetaCyc_GHDB_1239_MONOMER_924 or MetaCyc_GHDB_1239_MONOMER_925 or MetaCyc_GHDB_1239_MONOMER_926 or MetaCyc_GHDB_1239_MONOMER_927 or MetaCyc_GHDB_1239_MONOMER_928 or MetaCyc_GHDB_1239_MONOMER_929 or MetaCyc_GHDB_1239_MONOMER_930 or MetaCyc_GHDB_1239_MONOMER_931 or MetaCyc_GHDB_1239_MONOMER_932 or MetaCyc_GHDB_1239_MONOMER_933 or MetaCyc_GHDB_1239_MONOMER_934 or MetaCyc_GHDB_1239_MONOMER_935 or MetaCyc_GHDB_1239_MONOMER_936 or MetaCyc_GHDB_1239_MONOMER_937 or MetaCyc_GHDB_1239_MONOMER_938 or MetaCyc_GHDB_1239_MONOMER_939 or MetaCyc_GHDB_1239_MONOMER_940 or MetaCyc_GHDB_1239_MONOMER_941 or MetaCyc_GHDB_1239_MONOMER_942 or MetaCyc_GHDB_1239_MONOMER_943 or MetaCyc_GHDB_1239_MONOMER_944 or MetaCyc_GHDB_1239_MONOMER_945 or MetaCyc_GHDB_1239_MONOMER_946 or MetaCyc_GHDB_1239_MONOMER_947 or MetaCyc_GHDB_1239_MONOMER_948 or MetaCyc_GHDB_1239_MONOMER_949 or MetaCyc_GHDB_1239_MONOMER_950 or MetaCyc_GHDB_1239_MONOMER_951 or MetaCyc_GHDB_1239_MONOMER_952 or MetaCyc_GHDB_1239_MONOMER_953 or MetaCyc_GHDB_1239_MONOMER_954 or MetaCyc_GHDB_1239_MONOMER_955 or MetaCyc_GHDB_1239_MONOMER_956 or MetaCyc_GHDB_1239_MONOMER_957 or MetaCyc_GHDB_1239_MONOMER_958 or MetaCyc_GHDB_1239_MONOMER_959 or MetaCyc_GHDB_1239_MONOMER_960 or MetaCyc_GHDB_1239_MONOMER_961 or MetaCyc_GHDB_1239_MONOMER_962 or MetaCyc_GHDB_1239_MONOMER_963 or MetaCyc_GHDB_1239_MONOMER_964 or MetaCyc_GHDB_1239_MONOMER_965 or MetaCyc_GHDB_1239_MONOMER_966 or MetaCyc_GHDB_1239_MONOMER_967 or MetaCyc_GHDB_1239_MONOMER_968 or MetaCyc_GHDB_1239_MONOMER_969 or MetaCyc_GHDB_1239_MONOMER_970 or MetaCyc_GHDB_1239_MONOMER_971 or MetaCyc_GHDB_1239_MONOMER_972 or MetaCyc_GHDB_1239_MONOMER_973 or MetaCyc_GHDB_1239_MONOMER_974 or MetaCyc_GHDB_1239_MONOMER_975 or MetaCyc_GHDB_1239_MONOMER_976 or MetaCyc_GHDB_1239_MONOMER_977 or MetaCyc_GHDB_1239_MONOMER_978 or MetaCyc_GHDB_1239_MONOMER_979 or MetaCyc_GHDB_1239_MONOMER_980 or MetaCyc_GHDB_1239_MONOMER_981 or MetaCyc_GHDB_1239_MONOMER_982 or MetaCyc_GHDB_1239_MONOMER_983 or MetaCyc_GHDB_1239_MONOMER_984 or MetaCyc_GHDB_1239_MONOMER_985 or MetaCyc_GHDB_1239_MONOMER_986 or MetaCyc_GHDB_1239_MONOMER_987 or MetaCyc_GHDB_1239_MONOMER_988 or MetaCyc_GHDB_1239_MONOMER_989 or MetaCyc_GHDB_1239_MONOMER_990 or MetaCyc_GHDB_1239_MONOMER_991 or MetaCyc_GHDB_1239_MONOMER_992 or MetaCyc_GHDB_1239_MONOMER_993 or MetaCyc_GHDB_1239_MONOMER_994 or MetaCyc_GHDB_1239_MONOMER_995 or MetaCyc_GHDB_1239_MONOMER_996 or MetaCyc_GHDB_1239_MONOMER_997 or MetaCyc_GHDB_1239_MONOMER_998 or MetaCyc_GHDB_1239_MONOMER_999 or MetaCyc_GHDB_1239_MONOMER_1000 or MetaCyc_GHDB_1239_MONOMER_1001 or MetaCyc_GHDB_1239_MONOMER_1002 or MetaCyc_GHDB_1239_MONOMER_1003 or MetaCyc_GHDB_1239_MONOMER_1004 or MetaCyc_GHDB_1239_MONOMER_1005 or MetaCyc_GHDB_1239_MONOMER_1006 or MetaCyc_GHDB_1239_MONOMER_1007 or MetaCyc_GHDB_1239_MONOMER_1008 or MetaCyc_GHDB_1239_MONOMER_1009 or MetaCyc_GHDB_1239_MONOMER_1010 or MetaCyc_GHDB_1239_MONOMER_1011 or MetaCyc_GHDB_1239_MONOMER_1012 or MetaCyc_GHDB_1239_MONOMER_1013 or MetaCyc_GHDB_1239_MONOMER_1014 or MetaCyc_GHDB_1239_MONOMER_1015 or MetaCyc_GHDB_1239_MONOMER_1016 or MetaCyc_GHDB_1239_MONOMER_1017 or MetaCyc_GHDB_1239_MONOMER_1018 or MetaCyc_GHDB_1239_MONOMER_1019 or MetaCyc_GHDB_1239_MONOMER_1020 or MetaCyc_GHDB_1239_MONOMER_1021 or MetaCyc_GHDB_1239_MONOMER_1022 or MetaCyc_GHDB_1239_MONOMER_1023 or MetaCyc_GHDB_1239_MONOMER_1024 or MetaCyc_GHDB_1239_MONOMER_1025 or MetaCyc_GHDB_1239_MONOMER_1026 or MetaCyc_GHDB_1239_MONOMER_1027 or MetaCyc_GHDB_1239_MONOMER_1028 or MetaCyc_GHDB_1239_MONOMER_1029 or MetaCyc_GHDB_1239_MONOMER_1030 or MetaCyc_GHDB_1239_MONOMER_1031 or MetaCyc_GHDB_1239_MONOMER_1032 or MetaCyc_GHDB_1239_MONOMER_1033 or MetaCyc_GHDB_1239_MONOMER_1034 or MetaCyc_GHDB_1239_MONOMER_1035 or MetaCyc_GHDB_1239_MONOMER_1036 or MetaCyc_GHDB_1239_MONOMER_1037 or MetaCyc_GHDB_1239_MONOMER_1038 or MetaCyc_GHDB_1239_MONOMER_1039 or MetaCyc_GHDB_1239_MONOMER_1040 or MetaCyc_GHDB_1239_MONOMER_1041 or MetaCyc_GHDB_1239_MONOMER_1042 or MetaCyc_GHDB_1239_MONOMER_1043 or MetaCyc_GHDB_1239_MONOMER_1044 or MetaCyc_GHDB_1239_MONOMER_1045 or MetaCyc_GHDB_1239_MONOMER_1046 or MetaCyc_GHDB_1239_MONOMER_1047 or MetaCyc_GHDB_1239_MONOMER_1048 or MetaCyc_GHDB_1239_MONOMER_1049 or MetaCyc_GHDB_1239_MONOMER_1050 or MetaCyc_GHDB_1239_MONOMER_1051 or MetaCyc_GHDB_1239_MONOMER_1052 or MetaCyc_GHDB_1239_MONOMER_1053 or MetaCyc_GHDB_1239_MONOMER_1054 or MetaCyc_GHDB_1239_MONOMER_1055 or MetaCyc_GHDB_1239_MONOMER_1056 or MetaCyc_GHDB_1239_MONOMER_1057 or MetaCyc_GHDB_1239_MONOMER_1058 or MetaCyc_GHDB_1239_MONOMER_1059 or MetaCyc_GHDB_1239_MONOMER_1060 or MetaCyc_GHDB_1239_MONOMER_1061 or MetaCyc_GHDB_1239_MONOMER_1062 or MetaCyc_GHDB_1239_MONOMER_1063 or MetaCyc_GHDB_1239_MONOMER_1064 or MetaCyc_GHDB_1239_MONOMER_1065 or MetaCyc_GHDB_1239_MONOMER_1066 or MetaCyc_GHDB_1239_MONOMER_1067 or MetaCyc_GHDB_1239_MONOMER_1068 or MetaCyc_GHDB_1239_MONOMER_1069 or MetaCyc_GHDB_1239_MONOMER_1070 or MetaCyc_GHDB_1239_MONOMER_1071 or MetaCyc_GHDB_1239_MONOMER_1072 or MetaCyc_GHDB_1239_MONOMER_1073 or MetaCyc_GHDB_1239_MONOMER_1074 or MetaCyc_GHDB_1239_MONOMER_1075 or MetaCyc_GHDB_1239_MONOMER_1076 or MetaCyc_GHDB_1239_MONOMER_1077 or MetaCyc_GHDB_1239_MONOMER_1078 or MetaCyc_GHDB_1239_MONOMER_1079 or MetaCyc_GHDB_1239_MONOMER_1080 or MetaCyc_GHDB_1239_MONOMER_1081 or MetaCyc_GHDB_1239_MONOMER_1082 or MetaCyc_GHDB_1239_MONOMER_1083 or MetaCyc_GHDB_1239_MONOMER_1084 or MetaCyc_GHDB_1239_MONOMER_1085 or MetaCyc_GHDB_1239_MONOMER_1086 or MetaCyc_GHDB_1239_MONOMER_1087 or MetaCyc_GHDB_1239_MONOMER_1088 or MetaCyc_GHDB_1239_MONOMER_1089 or MetaCyc_GHDB_1239_MONOMER_1090 or MetaCyc_GHDB_1239_MONOMER_1091 or MetaCyc_GHDB_1239_MONOMER_1092 or MetaCyc_GHDB_1239_MONOMER_1093 or MetaCyc_GHDB_1239_MONOMER_1094 or MetaCyc_GHDB_1239_MONOMER_1095 or MetaCyc_GHDB_1239_MONOMER_1096 or MetaCyc_GHDB_1239_MONOMER_1097 or MetaCyc_GHDB_1239_MONOMER_1098 or MetaCyc_GHDB_1239_MONOMER_1099 or MetaCyc_GHDB_1239_MONOMER_1100 or MetaCyc_GHDB_1239_MONOMER_1101 or MetaCyc_GHDB_1239_MONOMER_1102 or MetaCyc_GHDB_1239_MONOMER_1103 or MetaCyc_GHDB_1239_MONOMER_1104 or MetaCyc_GHDB_1239_MONOMER_1105 or MetaCyc_GHDB_1239_MONOMER_1106 or MetaCyc_GHDB_1239_MONOMER_1107 or MetaCyc_GHDB_1239_MONOMER_1108 or MetaCyc_GHDB_1239_MONOMER_1109 or MetaCyc_GHDB_1239_MONOMER_1110 or MetaCyc_GHDB_1239_MONOMER_1111 or MetaCyc_GHDB_1239_MONOMER_1112 or MetaCyc_GHDB_1239_MONOMER_1113 or MetaCyc_GHDB_1239_MONOMER_1114 or MetaCyc_GHDB_1239_MONOMER_1115 or MetaCyc_GHDB_1239_MONOMER_1116 or MetaCyc_GHDB_1239_MONOMER_1117 or MetaCyc_GHDB_1239_MONOMER_1118 or MetaCyc_GHDB_1239_MONOMER_1119 or MetaCyc_GHDB_1239_MONOMER_1120 or MetaCyc_GHDB_1239_MONOMER_1121 or MetaCyc_GHDB_1239_MONOMER_1122 or MetaCyc_GHDB_1239_MONOMER_1123 or MetaCyc_GHDB_1239_MONOMER_1124 or MetaCyc_GHDB_1239_MONOMER_1125 or MetaCyc_GHDB_1239_MONOMER_1126 or MetaCyc_GHDB_1239_MONOMER_1127 or MetaCyc_GHDB_1239_MONOMER_1128 or MetaCyc_GHDB_1239_MONOMER_1129 or MetaCyc_GHDB_1239_MONOMER_1130 or MetaCyc_GHDB_1239_MONOMER_1131 or MetaCyc_GHDB_1239_MONOMER_1132 or MetaCyc_GHDB_1239_MONOMER_1133 or MetaCyc_GHDB_1239_MONOMER_1134 or MetaCyc_GHDB_1239_MONOMER_1135 or MetaCyc_GHDB_1239_MONOMER_1136 or MetaCyc_GHDB_1239_MONOMER_1137 or MetaCyc_GHDB_1239_MONOMER_1138 or MetaCyc_GHDB_1239_MONOMER_1139 or MetaCyc_GHDB_1239_MONOMER_1140 or MetaCyc_GHDB_1239_MONOMER_1141 or MetaCyc_GHDB_1239_MONOMER_1142 or MetaCyc_GHDB_1239_MONOMER_1143 or MetaCyc_GHDB_1239_MONOMER_1144 or MetaCyc_GHDB_1239_MONOMER_1145 or MetaCyc_GHDB_1239_MONOMER_1146 or MetaCyc_GHDB_1239_MONOMER_1147 or MetaCyc_GHDB_1239_MONOMER_1148 or MetaCyc_GHDB_1239_MONOMER_1149 or MetaCyc_GHDB_1239_MONOMER_1150 or MetaCyc_GHDB_1239_MONOMER_1151 or MetaCyc_GHDB_1239_MONOMER_1152 or MetaCyc_GHDB_1239_MONOMER_1153 or MetaCyc_GHDB_1239_MONOMER_1154 or MetaCyc_GHDB_1239_MONOMER_1155 or MetaCyc_GHDB_1239_MONOMER_1156 or MetaCyc_GHDB_1239_MONOMER_1157 or MetaCyc_GHDB_1239_MONOMER_1158 or MetaCyc_GHDB_1239_MONOMER_1159 or MetaCyc_GHDB_1239_MONOMER_1160 or MetaCyc_GHDB_1239_MONOMER_1161 or MetaCyc_GHDB_1239_MONOMER_1162 or MetaCyc_GHDB_1239_MONOMER_1163 or MetaCyc_GHDB_1239_MONOMER_1164 or MetaCyc_GHDB_1239_MONOMER_1165 or MetaCyc_GHDB_1239_MONOMER_1166 or MetaCyc_GHDB_1239_MONOMER_1167 or MetaCyc_GHDB_1239_MONOMER_1168 or MetaCyc_GHDB_1239_MONOMER_1169 or MetaCyc_GHDB_1239_MONOMER_1170 or MetaCyc_GHDB_1239_MONOMER_1171 or MetaCyc_GHDB_1239_MONOMER_1172 or MetaCyc_GHDB_1239_MONOMER_1173 or MetaCyc_GHDB_1239_MONOMER_1174 or MetaCyc_GHDB_1239_MONOMER_1175 or MetaCyc_GHDB_1239_MONOMER_1176 or MetaCyc_GHDB_1239_MONOMER_1177 or MetaCyc_GHDB_1239_MONOMER_1178 or MetaCyc_GHDB_1239_MONOMER_1179 or MetaCyc_GHDB_1239_MONOMER_1180 or MetaCyc_GHDB_1239_MONOMER_1181 or MetaCyc_GHDB_1239_MONOMER_1182 or MetaCyc_GHDB_1239_MONOMER_1183 or MetaCyc_GHDB_1239_MONOMER_1184 or MetaCyc_GHDB_1239_MONOMER_1185 or MetaCyc_GHDB_1239_MONOMER_1186 or MetaCyc_GHDB_1239_MONOMER_1187 or MetaCyc_GHDB_1239_MONOMER_1188 or MetaCyc_GHDB_1239_MONOMER_1189 or MetaCyc_GHDB_1239_MONOMER_1190 or MetaCyc_GHDB_1239_MONOMER_1191 or MetaCyc_GHDB_1239_MONOMER_1192 or MetaCyc_GHDB_1239_MONOMER_1193 or MetaCyc_GHDB_1239_MONOMER_1194 or MetaCyc_GHDB_1239_MONOMER_1195 or MetaCyc_GHDB_1239_MONOMER_1196 or MetaCyc_GHDB_1239_MONOMER_1197 or MetaCyc_GHDB_1239_MONOMER_1198 or MetaCyc_GHDB_1239_MONOMER_1199 or MetaCyc_GHDB_1239_MONOMER_1200 or MetaCyc_GHDB_1239_MONOMER_1201 or MetaCyc_GHDB_1239_MONOMER_1202 or MetaCyc_GHDB_1239_MONOMER_1203 or MetaCyc_GHDB_1239_MONOMER_1204 or MetaCyc_GHDB_1239_MONOMER_1205 or MetaCyc_GHDB_1239_MONOMER_1206 or MetaCyc_GHDB_1239_MONOMER_1207 or MetaCyc_GHDB_1239_MONOMER_1208 or MetaCyc_GHDB_1239_MONOMER_1209 or MetaCyc_GHDB_1239_MONOMER_1210 or MetaCyc_GHDB_1239_MONOMER_1211 or MetaCyc_GHDB_1239_MONOMER_1212 or MetaCyc_GHDB_1239_MONOMER_1213 or MetaCyc_GHDB_1239_MONOMER_1214 or MetaCyc_GHDB_1239_MONOMER_1215 or MetaCyc_GHDB_1239_MONOMER_1216 or MetaCyc_GHDB_1239_MONOMER_1217 or MetaCyc_GHDB_1239_MONOMER_1218 or MetaCyc_GHDB_1239_MONOMER_1219 or MetaCyc_GHDB_1239_MONOMER_1220 or MetaCyc_GHDB_1239_MONOMER_1221 or MetaCyc_GHDB_1239_MONOMER_1222 or MetaCyc_GHDB_1239_MONOMER_1223 or MetaCyc_GHDB_1239_MONOMER_1224 or MetaCyc_GHDB_1239_MONOMER_1225 or MetaCyc_GHDB_1239_MONOMER_1226 or MetaCyc_GHDB_1239_MONOMER_1227 or MetaCyc_GHDB_1239_MONOMER_1228 or MetaCyc_GHDB_1239_MONOMER_1229 or MetaCyc_GHDB_1239_MONOMER_1230 or MetaCyc_GHDB_1239_MONOMER_1231 or MetaCyc_GHDB_1239_MONOMER_1232 or MetaCyc_GHDB_1239_MONOMER_1233 or MetaCyc_GHDB_1239_MONOMER_1234 or MetaCyc_GHDB_1239_MONOMER_1235 or MetaCyc_GHDB_1239_MONOMER_1236 or MetaCyc_GHDB_1239_MONOMER_1237 or MetaCyc_GHDB_1239_MONOMER_1238 or MetaCyc_GHDB_1239_MONOMER_1239 or MetaCyc_GHDB_1239_MONOMER_1240 or MetaCyc_GHDB_1239_MONOMER_1241 or MetaCyc_GHDB_1239_MONOMER_1242 or MetaCyc_GHDB_1239_MONOMER_1243 or MetaCyc_GHDB_1239_MONOMER_1244 or MetaCyc_GHDB_1239_MONOMER_1245 or MetaCyc_GHDB_1239_MONOMER_1246 or MetaCyc_GHDB_1239_MONOMER_1247 or MetaCyc_GHDB_1239_MONOMER_1248 or MetaCyc_GHDB_1239_MONOMER_1249 or MetaCyc_GHDB_1239_MONOMER_1250 or MetaCyc_GHDB_1239_MONOMER_1251 or MetaCyc_GHDB_1239_MONOMER_1252 or MetaCyc_GHDB_1239_MONOMER_1253 or MetaCyc_GHDB_1239_MONOMER_1254 or MetaCyc_GHDB_1239_MONOMER_1255 or MetaCyc_GHDB_1239_MONOMER_1256 or MetaCyc_GHDB_1239_MONOMER_1257 or MetaCyc_GHDB_1239_MONOMER_1258 or MetaCyc_GHDB_1239_MONOMER_1259 or MetaCyc_GHDB_1239_MONOMER_1260 or MetaCyc_GHDB_1239_MONOMER_1261 or MetaCyc_GHDB_1239_MONOMER_1262 or MetaCyc_GHDB_1239_MONOMER_1263 or MetaCyc_GHDB_1239_MONOMER_1264 or MetaCyc_GHDB_1239_MONOMER_1265 or MetaCyc_GHDB_1239_MONOMER_1266 or MetaCyc_GHDB_1239_MONOMER_1267 or MetaCyc_GHDB_1239_MONOMER_1268 or MetaCyc_GHDB_1239_MONOMER_1269 or MetaCyc_GHDB_1239_MONOMER_1270 or MetaCyc_GHDB_1239_MONOMER_1271 or MetaCyc_GHDB_1239_MONOMER_1272 or MetaCyc_GHDB_1239_MONOMER_1273 or MetaCyc_GHDB_1239_MONOMER_1274 or MetaCyc_GHDB_1239_MONOMER_1275 or MetaCyc_GHDB_1239_MONOMER_1276 or MetaCyc_GHDB_1239_MONOMER_1277 or MetaCyc_GHDB_1239_MONOMER_1278 or MetaCyc_GHDB_1239_MONOMER_1279 or MetaCyc_GHDB_1239_MONOMER_1280 or MetaCyc_GHDB_1239_MONOMER_1281 or MetaCyc_GHDB_1239_MONOMER_1282 or MetaCyc_GHDB_1239_MONOMER_1283 or MetaCyc_GHDB_1239_MONOMER_1284 or MetaCyc_GHDB_1239_MONOMER_1285 or MetaCyc_GHDB_1239_MONOMER_1286 or MetaCyc_GHDB_1239_MONOMER_1287 or MetaCyc_GHDB_1239_MONOMER_1288 or MetaCyc_GHDB_1239_MONOMER_1289 or MetaCyc_GHDB_1239_MONOMER_1290 or MetaCyc_GHDB_1239_MONOMER_1291 or MetaCyc_GHDB_1239_MONOMER_1292 or MetaCyc_GHDB_1239_MONOMER_1293